One subsystem of Path2Models BMID000000141219, a genome-scale metabolic model of Staphylococcus aureus (strain Mu3 / ATCC 700698): 24 reactions and 32 genes.
The model assigns no subsystems; reactions are grouped by the KEGG pathway of their KEGG reaction, so a group may be only a fragment of its pathway. Arrows are two-way because the pipeline did not curate directions.

- D-fructofuranose 1,6-bisphosphate(4-) ⇌ D-glyceraldehyde 3-phosphate + glycerone phosphate in the intracellular. D-fructose-1,6-bisphosphate D-glyceraldehyde-3-phosphate-lyase (glycerone-phosphate-forming) (EC 4.1.2.13), encoded by SAHV_2109 or SAHV_2590.
- H(+) + ADP + glycerone phosphate ⇌ ATP + glycerone in the intracellular. ATP:glycerone phosphotransferase (EC 2.7.1.29), encoded by SAHV_0647 or SAHV_0648.
- H(+) + D-fructofuranose 1,6-bisphosphate(4-) + ADP ⇌ ATP + beta-D-fructofuranose 6-phosphate(2-) in the intracellular. ATP:D-fructose-6-phosphate 1-phosphotransferase (EC 2.7.1.11), encoded by SAHV_1684 or SAHV_2500.
- H2O + D-fructofuranose 1,6-bisphosphate(4-) ⇌ beta-D-fructofuranose 6-phosphate(2-) + phosphate in the intracellular. D-Fructose-1,6-bisphosphate 1-phosphohydrolase (EC 3.1.3.11), encoded by SAHV_2500 or SAHV_1684.
- beta-D-fructofuranose 6-phosphate(2-) ⇌ D-arabino-hex-3-ulose 6-phosphate(2-) in the intracellular. D-arabino-hex-3-ulose-6-phosphate isomerase (EC 5.3.1.27), encoded by SAHV_0569.
- D-ribulose 5-phosphate(2-) + formaldehyde ⇌ D-arabino-hex-3-ulose 6-phosphate(2-) in the intracellular. D-arabino-hex-3-ulose-6-phosphate formaldehyde-lyase (D-ribulose-5-phosphate-forming) (EC 4.1.2.-, 4.1.2.43), encoded by SAHV_0568.
- CoA + acetyl phosphate(2-) ⇌ acetyl-CoA(4-) + phosphate in the intracellular. acetyl-CoA:phosphate acetyltransferase (EC 2.3.1.8), encoded by SAHV_0586.
- diphosphate(3-) + AMP + acetyl-CoA(4-) ⇌ CoA + acetate + ATP in the intracellular. Acetate:CoA ligase (AMP-forming) (EC 6.2.1.1), encoded by SAHV_1719 or SAHV_2593.
- acetyl phosphate(2-) + ADP ⇌ acetate + ATP in the intracellular. ATP:acetate phosphotransferase (EC 2.7.2.1, 2.7.2.15), encoded by SAHV_1697.
- H(+) + CO(2) + reduced ferredoxin + acetyl-CoA(4-) ⇌ CoA + oxidized ferredoxin + pyruvate in the intracellular. pyruvate:ferredoxin 2-oxidoreductase (CoA-acetylating) (EC 1.2.7.-, 1.2.7.1), encoded by SAHV_0225 or SAHV_1085 or SAHV_1086 or SAHV_1087 or SAHV_1088 or SAHV_1506.
- H2O + pyruvate + ATP ⇌ 2 H(+) + AMP + phosphoenolpyruvate + phosphate in the intracellular. ATP:pyruvate,water phosphotransferase (EC 2.7.9.2), encoded by SAHV_1683.
- H2O + phosphoenolpyruvate ⇌ 2-phospho-D-glycerate in the intracellular. 2-phospho-D-glycerate hydro-lyase (phosphoenolpyruvate-forming) (EC 4.2.1.11), encoded by SAHV_0773.
- 3-phospho-D-glycerate ⇌ 2-phospho-D-glycerate in the intracellular. 2-Phospho-D-glycerate 2,3-phosphomutase (EC 5.4.2.1, 5.4.2.4), encoded by SAHV_0373 or SAHV_0772 or SAHV_0820 or SAHV_2400.
- H(+) + oxaloacetate + phosphate ⇌ CO(2) + H2O + phosphoenolpyruvate in the intracellular. phosphate:oxaloacetate carboxy-lyase (adding phosphate;phosphoenolpyruvate-forming) (EC 4.1.1.31), encoded by SAHV_1776.
- formate + NAD(+) ⇌ NADH(2-) + CO(2) in the intracellular. Formate:NAD+ oxidoreductase (EC 1.2.1.2), encoded by SAHV_0176 or SAHV_2293.
- formate + NADP(+) ⇌ CO(2) + NADPH in the intracellular. formate:NADP+ oxidoreductase (EC 1.2.1.2, 1.2.1.43), encoded by SAHV_0176 or SAHV_2293.
- H(+) + NADH(2-) + 3-phospho-hydroxypyruvate ⇌ 3-phospho-D-glycerate + NAD(+) in the intracellular. 3-Phospho-D-glycerate:NAD+ 2-oxidoreductase (EC 1.1.1.95), encoded by SAHV_1710.
- H(+) + NADH(2-) + formaldehyde ⇌ methanol + NAD(+) in the intracellular. methanol:NAD+ oxidoreductase (EC 1.1.1.244), encoded by SAHV_1323.
- hydrogen peroxide + formaldehyde ⇌ methanol + dioxygen in the intracellular. Methanol:oxygen oxidereductase (EC 1.1.3.13), encoded by SAHV_1323.
- 2 H(+) + 2 ferrocytochrome c + formaldehyde ⇌ methanol + 2 ferricytochrome c in the intracellular. methanol:ferricytochrome-c oxidoreductase (EC 1.1.2.7), encoded by SAHV_1323.
- H2O + Electron-transferring flavoprotein + trimethylamine ⇌ a reduced electron-transfer flavoprotein + formaldehyde + dimethylaminium in the intracellular. trimethylamine:electron-transferring flavoprotein oxidoreductase(demethylating) (EC 1.5.8.2), encoded by SAHV_0319.
- (6R)-5,10-methylenetetrahydrofolate + H2O + glycine ⇌ L-serine + (6S)-5,6,7,8-tetrahydrofolate in the intracellular. 5,10-Methylenetetrahydrofolate:glycine hydroxymethyltransferase (EC 2.1.2.1), encoded by SAHV_2097 or SAHV_1524.
- H2O + glycine + 5,10-methylenetetrahydromethanopterin(3-) ⇌ L-serine + 5,6,7,8-tetrahydromethanopterin(3-) in the intracellular. 5,10-methylenetetrahydromethanopterin:glycine hydroxymethyltransferase (EC 2.1.2.-, 2.1.2.1), encoded by SAHV_2097.
- L-serine + glyoxylate ⇌ glycine + 3-hydroxypyruvate in the intracellular. L-Serine:glyoxylate aminotransferase (EC 2.6.1.45), encoded by SAHV_2097.

Genes: SAHV_2109, SAHV_2590, SAHV_0773, SAHV_0373, SAHV_0772, SAHV_0820, SAHV_2400, SAHV_1684, SAHV_2500, SAHV_1719, SAHV_2593, SAHV_0568, SAHV_0569, SAHV_1710, SAHV_2097, SAHV_1524, SAHV_0586, SAHV_1697, SAHV_0647, SAHV_0648, SAHV_0176, SAHV_2293, SAHV_0319, SAHV_1323, SAHV_0225, SAHV_1085, SAHV_1086, SAHV_1087, SAHV_1088, SAHV_1506, SAHV_1776, SAHV_1683

Subsystem: Methane metabolism